One subsystem of Path2Models BMID000000141524, a genome-scale metabolic model of Thiomonas intermedia (strain K12): 2 reactions and 1 gene.
The model assigns no subsystems; reactions are grouped by the KEGG pathway of their KEGG reaction, so a group may be only a fragment of its pathway. Arrows are two-way because the pipeline did not curate directions.

reaction | equation | compartment | EC | gene rule | PMID
retinol:NAD+ oxidoreductase | H(+) + NADH(2-) + retinal <-> all-trans-retinol + NAD(+) | intracellular | 1.1.1.1, 1.1.1.105 | Tint_1602 | -
retinol: NADP+ oxidoreductase | H(+) + retinal + NADPH <-> all-trans-retinol + NADP(+) | intracellular | 1.1.1.-, 1.1.1.105, 1.1.1.300 | Tint_1602 | -

Subsystem: Retinol metabolism